Tryptophan metabolism in Bacteroides sp. 9_1_42FAA
Subsystem of AGORA 1.03 Bacteroides sp. 9_1_42FAA, a genome-scale metabolic model of Bacteroides sp. 9_1_42FAA. It holds 9 reactions and 8 genes.

reaction | equation | compartment | EC | gene rule | PMID
ANS: anthranilate synthase | chorismate + L-glutamine → anthranilate + L-glutamate(1-) + H+ + pyruvate | cytosol | 4.1.3.27 | 457395.6.peg.367 and 457395.6.peg.368 | -
ANPRT: anthranilate phosphoribosyltransferase | anthranilate + 5-Phospho-alpha-D-ribose 1-diphosphate → Diphosphate + N-(5-Phospho-D-ribosyl)anthranilate | cytosol | 2.4.2.18 | 457395.6.peg.369 | -
PRAI: phosphoribosylanthranilate isomerase | N-(5-Phospho-D-ribosyl)anthranilate ⇌ 1-(2-Carboxyphenylamino)-1-deoxy-D-ribulose 5-phosphate | cytosol | 5.3.1.24 | 457395.6.peg.371 | -
IGPS: indole-3-glycerol-phosphate synthase | 1-(2-Carboxyphenylamino)-1-deoxy-D-ribulose 5-phosphate + H+ → C-(3-Indolyl)-glycerol 3-phosphate + CO2 + H2O | cytosol | 4.1.1.48 | 457395.6.peg.370 | -
TRPS1: tryptophan synthase (indoleglycerol phosphate) | C-(3-Indolyl)-glycerol 3-phosphate + L-serine → Glyceraldehyde 3-phosphate + H2O + L-tryptophan | cytosol | 4.2.1.20 | 457395.6.peg.366 and 457395.6.peg.372 | -
TRPTA: tryptophan transaminase | 2-Oxoglutarate + L-tryptophan ⇌ L-glutamate(1-) + Indolepyruvate | cytosol | 2.6.1.27 | 457395.6.peg.2331 | -
TRPS3: tryptophan synthase (indoleglycerol phosphate) | C-(3-Indolyl)-glycerol 3-phosphate → Glyceraldehyde 3-phosphate + Indole | cytosol | 4.1.2.8, 4.2.1.20 | 457395.6.peg.366 and 457395.6.peg.372 | -
TRPS2: tryptophan synthase (indole) | Indole + L-serine → H2O + L-tryptophan | cytosol | 4.2.1.122, 4.2.1.20 | 457395.6.peg.366 and 457395.6.peg.372 | -
ANS2: anthranilate synthase 2 | chorismate + Ammonium → anthranilate + H2O + H+ + pyruvate | cytosol | 4.1.3.27 | 457395.6.peg.367 and 457395.6.peg.368 | -

Genes: 457395.6.peg.369, 457395.6.peg.367, 457395.6.peg.368, 457395.6.peg.370, 457395.6.peg.371, 457395.6.peg.366, 457395.6.peg.372, 457395.6.peg.2331